carveme_model (C-CoMP-STC/GEM-mit1002): Threonine and Lysine Metabolism
Organism: an organism or community that the file does not name
11 reactions and 5 genes.
The model file names no subsystems; reactions are grouped by the subsystem or pathway that their identifiers have in BiGG, VMH, KEGG or MetaCyc, so a group may be only a fragment of its pathway.

1. L-2-amino-3-oxobutanoate decarboxylation (spontaneous), EC 1.1.1.381
   L-2-Amino-3-oxobutanoate + H+ → Aminoacetone + CO2  (cytosol)
   Genes: none (spontaneous)
   Rhea 25653, 25654; KEGG R03758; MetaNetX MNXR95851

2. Aspartate-semialdehyde dehydrogenase, EC 1.2.1.11
   L-Aspartate 4-semialdehyde + NADP+ + Phosphate ⇌ 4-Phospho-L-aspartate + H+ + NADPH  (cytosol)
   Rhea 24284, 24285; KEGG R02291; MetaNetX MNXR96039

3. Aspartate kinase, EC 2.7.2.4
   L-Aspartate + ATP ⇌ 4-Phospho-L-aspartate + ADP  (cytosol)
   Genes: anvio_prot_seqs_756
   Rhea 23776, 23777; KEGG R00480; MetaNetX MNXR96085

4. Dihydrodipicolinate synthase
   L-Aspartate 4-semialdehyde + Pyruvate → 2,3-Dihydrodipicolinate + 2 H2O + H+  (cytosol)
   Genes: anvio_prot_seqs_2122
   Rhea 14845, 14846; MetaNetX MNXR125801

5. Dihydrodipicolinate reductase (NADPH), EC 1.3.1.26
   2,3-Dihydrodipicolinate + H+ + NADPH → NADP+ + 2,3,4,5-Tetrahydrodipicolinate  (cytosol)
   Genes: anvio_prot_seqs_1412
   MetaNetX MNXR134418

6. Tetrahydrodipicolinate succinylase, EC 2.3.1.117
   H2O + Succinyl-CoA + 2,3,4,5-Tetrahydrodipicolinate → CoA + N-Succinyl-2-L-amino-6-oxoheptanedioate  (cytosol)
   Genes: anvio_prot_seqs_975
   Rhea 17325, 17326; KEGG R04365; MetaNetX MNXR104806

7. Succinyldiaminopimelate transaminase, EC 2.6.1.17
   2-Oxoglutarate + N-Succinyl-LL-2,6-diaminoheptanedioate ⇌ L-Glutamate + N-Succinyl-2-L-amino-6-oxoheptanedioate  (cytosol)
   Genes: anvio_prot_seqs_421
   Rhea 11960, 11961; KEGG R04475; MetaNetX MNXR104301

8. Succinyl-diaminopimelate desuccinylase, EC 3.5.1.18
   H2O + N-Succinyl-LL-2,6-diaminoheptanedioate → LL-2,6-Diaminoheptanedioate + Succinate  (cytosol)
   Rhea 22608, 22609; KEGG R02734; MetaNetX MNXR104300

9. Diaminopimelate epimerase, EC 5.1.1.7
   LL-2,6-Diaminoheptanedioate ⇌ Meso-2,6-Diaminoheptanedioate  (cytosol)
   Rhea 15393, 15394; KEGG R02735; MetaNetX MNXR97143

10. Diaminopimelate decarboxylase, EC 4.1.1.20
   Meso-2,6-Diaminoheptanedioate + H+ → CO2 + L-Lysine  (cytosol)
   Rhea 15101, 15102; KEGG R00451; MetaNetX MNXR97141

11. Threonine synthase, EC 4.2.3.1
   H2O + O-Phospho-L-homoserine → Phosphate + L-Threonine  (cytosol)
   Rhea 10840, 10841; KEGG R01466; MetaNetX MNXR104846